# Fatty acid degradation - Pseudomonas sp. HN11
KEGG pathway pshn00071
Organism: Pseudomonas sp. HN11 (Prokaryotes > Bacteria > other Gammaproteobacteria > Pseudomonas)
Genes are placed on KEGG's reference pathway by orthology. The organism may not use every step.
Only part of this genome's gene assignments is listed here.
Class: Metabolism > Lipid metabolism

## beta-Oxidation (module M00087, complete in this genome)
1) Palmitoyl-CoA => trans-Hexadec-2-enoyl-CoA. Reaction R01279.
2) trans-Hexadec-2-enoyl-CoA <=> (S)-3-Hydroxyhexadecanoyl-CoA. (S)-3-Hydroxyhexadecanoyl-CoA <=> trans-Hexadec-2-enoyl-CoA + H2O (R04738, EC 4.2.1.17). Catalysed by 3-hydroxyacyl-CoA dehydrogenase / enoyl-CoA hydratase / 3-hydroxybutyryl-CoA epimerase / enoyl-CoA isomerase: fadB (LVW35_07585).
3) (S)-3-Hydroxyhexadecanoyl-CoA <=> 3-Oxopalmitoyl-CoA. (S)-3-Hydroxyhexadecanoyl-CoA + NAD+ <=> 3-Oxopalmitoyl-CoA + NADH + H+ (R04737, EC 1.1.1.35). Catalysed by 3-hydroxyacyl-CoA dehydrogenase / enoyl-CoA hydratase / 3-hydroxybutyryl-CoA epimerase / enoyl-CoA isomerase: fadB.
4) 3-Oxopalmitoyl-CoA <=> Tetradecanoyl-CoA + Acetyl-CoA. Tetradecanoyl-CoA + Acetyl-CoA <=> CoA + 3-Oxopalmitoyl-CoA (R03991, EC 2.3.1.16). Catalysed by acetyl-CoA acyltransferase: LVW35_19840.
5) Tetradecanoyl-CoA => trans-Tetradec-2-enoyl-CoA. Reaction R03990.
6) trans-Tetradec-2-enoyl-CoA <=> (S)-3-Hydroxytetradecanoyl-CoA. (S)-3-Hydroxytetradecanoyl-CoA <=> trans-Tetradec-2-enoyl-CoA + H2O (R04740, EC 4.2.1.17). Catalysed by 3-hydroxyacyl-CoA dehydrogenase / enoyl-CoA hydratase / 3-hydroxybutyryl-CoA epimerase / enoyl-CoA isomerase: fadB.
7) (S)-3-Hydroxytetradecanoyl-CoA <=> 3-Oxotetradecanoyl-CoA. (S)-3-Hydroxytetradecanoyl-CoA + NAD+ <=> 3-Oxotetradecanoyl-CoA + NADH (R04739, EC 1.1.1.35). Catalysed by 3-hydroxyacyl-CoA dehydrogenase / enoyl-CoA hydratase / 3-hydroxybutyryl-CoA epimerase / enoyl-CoA isomerase: fadB.
8) 3-Oxotetradecanoyl-CoA <=> Lauroyl-CoA + Acetyl-CoA. Lauroyl-CoA + Acetyl-CoA <=> CoA + 3-Oxotetradecanoyl-CoA (R03858, EC 2.3.1.16). Catalysed by acetyl-CoA acyltransferase: LVW35_19840.
9) Lauroyl-CoA => 2-trans-Dodecenoyl-CoA. Reaction R03857.
10) 2-trans-Dodecenoyl-CoA <=> (S)-3-Hydroxydodecanoyl-CoA. (S)-3-Hydroxydodecanoyl-CoA <=> 2-trans-Dodecenoyl-CoA + H2O (R04170, EC 4.2.1.17). Catalysed by 3-hydroxyacyl-CoA dehydrogenase / enoyl-CoA hydratase / 3-hydroxybutyryl-CoA epimerase / enoyl-CoA isomerase: fadB.
11) (S)-3-Hydroxydodecanoyl-CoA <=> 3-Oxododecanoyl-CoA. (S)-3-Hydroxydodecanoyl-CoA + NAD+ <=> 3-Oxododecanoyl-CoA + NADH + H+ (R04741, EC 1.1.1.35). Catalysed by 3-hydroxyacyl-CoA dehydrogenase / enoyl-CoA hydratase / 3-hydroxybutyryl-CoA epimerase / enoyl-CoA isomerase: fadB.
12) 3-Oxododecanoyl-CoA <=> Decanoyl-CoA + Acetyl-CoA. Decanoyl-CoA + Acetyl-CoA <=> CoA + 3-Oxododecanoyl-CoA (R04742, EC 2.3.1.16). Catalysed by acetyl-CoA acyltransferase: LVW35_19840.
13) Decanoyl-CoA => trans-Dec-2-enoyl-CoA. Reaction R04754.
14) trans-Dec-2-enoyl-CoA <=> (S)-Hydroxydecanoyl-CoA. (S)-Hydroxydecanoyl-CoA <=> trans-Dec-2-enoyl-CoA + H2O (R04744, EC 4.2.1.17). Catalysed by 3-hydroxyacyl-CoA dehydrogenase / enoyl-CoA hydratase / 3-hydroxybutyryl-CoA epimerase / enoyl-CoA isomerase: fadB.
15) (S)-Hydroxydecanoyl-CoA <=> 3-Oxodecanoyl-CoA. Reaction R04743.
16) 3-Oxodecanoyl-CoA <=> Octanoyl-CoA + Acetyl-CoA. Octanoyl-CoA + Acetyl-CoA <=> CoA + 3-Oxodecanoyl-CoA (R03778, EC 2.3.1.16). Catalysed by acetyl-CoA acyltransferase: LVW35_19840.
17) Octanoyl-CoA => trans-Oct-2-enoyl-CoA. Reaction R03777.
18) trans-Oct-2-enoyl-CoA <=> (S)-3-Hydroxyoctanoyl-CoA. (S)-3-Hydroxyoctanoyl-CoA <=> trans-Oct-2-enoyl-CoA + H2O (R04746, EC 4.2.1.17). Catalysed by 3-hydroxyacyl-CoA dehydrogenase / enoyl-CoA hydratase / 3-hydroxybutyryl-CoA epimerase / enoyl-CoA isomerase: fadB.
19) (S)-3-Hydroxyoctanoyl-CoA <=> 3-Oxooctanoyl-CoA. (S)-3-Hydroxyoctanoyl-CoA + NAD+ <=> 3-Oxooctanoyl-CoA + NADH + H+ (R04745, EC 1.1.1.35). Catalysed by 3-hydroxyacyl-CoA dehydrogenase / enoyl-CoA hydratase / 3-hydroxybutyryl-CoA epimerase / enoyl-CoA isomerase: fadB.
20) 3-Oxooctanoyl-CoA <=> Hexanoyl-CoA + Acetyl-CoA. Hexanoyl-CoA + Acetyl-CoA <=> CoA + 3-Oxooctanoyl-CoA (R04747, EC 2.3.1.16). Catalysed by acetyl-CoA acyltransferase: LVW35_19840.
21) Hexanoyl-CoA => trans-Hex-2-enoyl-CoA. Hexanoyl-CoA + FAD <=> trans-Hex-2-enoyl-CoA + FADH2 (R04751, EC 1.3.8.1). Catalysed by butyryl-CoA dehydrogenase: LVW35_14430.
22) trans-Hex-2-enoyl-CoA <=> (S)-Hydroxyhexanoyl-CoA. (S)-Hydroxyhexanoyl-CoA <=> trans-Hex-2-enoyl-CoA + H2O (R04749, EC 4.2.1.17). Catalysed by 3-hydroxyacyl-CoA dehydrogenase / enoyl-CoA hydratase / 3-hydroxybutyryl-CoA epimerase / enoyl-CoA isomerase: fadB.
23) (S)-Hydroxyhexanoyl-CoA <=> 3-Oxohexanoyl-CoA. (S)-Hydroxyhexanoyl-CoA + NAD+ <=> 3-Oxohexanoyl-CoA + NADH + H+ (R04748, EC 1.1.1.35). Catalysed by 3-hydroxyacyl-CoA dehydrogenase / enoyl-CoA hydratase / 3-hydroxybutyryl-CoA epimerase / enoyl-CoA isomerase: fadB.
24) 3-Oxohexanoyl-CoA <=> Butanoyl-CoA + Acetyl-CoA. Acetyl-CoA + Butanoyl-CoA <=> CoA + 3-Oxohexanoyl-CoA (R01177, EC 2.3.1.16). Catalysed by acetyl-CoA acyltransferase: LVW35_19840.
25) Butanoyl-CoA => Crotonoyl-CoA. Butanoyl-CoA + FAD <=> FADH2 + Crotonoyl-CoA (R01175, EC 1.3.8.1). Catalysed by butyryl-CoA dehydrogenase: LVW35_14430.
26) Crotonoyl-CoA <=> (S)-3-Hydroxybutanoyl-CoA. (S)-3-Hydroxybutanoyl-CoA <=> Crotonoyl-CoA + H2O (R03026, EC 4.2.1.17). Catalysed by 3-hydroxyacyl-CoA dehydrogenase / enoyl-CoA hydratase / 3-hydroxybutyryl-CoA epimerase / enoyl-CoA isomerase: fadB.
27) (S)-3-Hydroxybutanoyl-CoA <=> Acetoacetyl-CoA. (S)-3-Hydroxybutanoyl-CoA + NAD+ <=> Acetoacetyl-CoA + NADH + H+ (R01975, EC 1.1.1.35). Catalysed by 3-hydroxyacyl-CoA dehydrogenase / enoyl-CoA hydratase / 3-hydroxybutyryl-CoA epimerase / enoyl-CoA isomerase: fadB.
28) Acetoacetyl-CoA <=> Acetyl-CoA. 2 Acetyl-CoA <=> CoA + Acetoacetyl-CoA (R00238, EC 2.3.1.16). Catalysed by acetyl-CoA acyltransferase: LVW35_19840.

## Further reactions
* Hexadecanoic acid <=> Palmitoyl-CoA. ATP + Hexadecanoic acid + CoA <=> AMP + Palmitoyl-CoA + Diphosphate (R01280, EC 6.2.1.3). Catalysed by long-chain-fatty-acid---CoA ligase: LVW35_13010, fadD1 (LVW35_22510), fadD2 (LVW35_22515).
* (S)-3-Hydroxybutanoyl-CoA <=> (R)-3-Hydroxybutanoyl-CoA (R03276, EC 5.1.2.3). Catalysed by 3-hydroxyacyl-CoA dehydrogenase / enoyl-CoA hydratase / 3-hydroxybutyryl-CoA epimerase / enoyl-CoA isomerase: fadB.
* cis,cis-3,6-Dodecadienoyl-CoA <=> trans,cis-Lauro-2,6-dienoyl-CoA (R04756, EC 5.3.3.8). Catalysed by 3-hydroxyacyl-CoA dehydrogenase / enoyl-CoA hydratase / 3-hydroxybutyryl-CoA epimerase / enoyl-CoA isomerase: fadB.

## Modules complete in this genome
* beta-Oxidation, acyl-CoA synthesis (M00086)
* beta-Oxidation (M00087)
